AGORA2 Enterococcus faecalis B4018: Thiamine metabolism
Organism: Enterococcus faecalis B4018
9 reactions and 10 genes.

1. tRNA uracil 4-sulfurtransferase
   Adenylyl-[ThiS protein] + S-sulfanylcysteine-[IscS protein] + Nicotinamide adenine dinucleotide phosphate - reduced ⇌ AMP + HS-[IscS protein] + Nicotinamide adenine dinucleotide phosphate + Thiocarboxy-[ThiS protein]  (cytosol)
   Genes: 1157400.3.2753_15.peg

2. thiazole phosphate synthesis
   ATP + L-cysteine + 1-deoxy-D-xylulose 5-phosphate + L-tyrosine → 4-Hydroxy-benzyl alcohol + 4-Methyl-5-(2-phosphoethyl)-thiazole + L-alanine + AMP + Carbon dioxide + Water + proton + Diphosphate  (cytosol)
   Genes: unknown genes and (SQ7_RS13060 or SQ7_RS15025) and unknown genes

3. thiamine-phosphate diphosphorylase, EC 2.5.1.3
   2-Methyl-4-amino-5-hydroxymethylpyrimidine diphosphate + 4-Methyl-5-(2-phosphoethyl)-thiazole + proton → Diphosphate + Thiamin monophosphate  (cytosol)
   Genes: SQ7_RS15980

4. Thiamine-phosphate diphosphorylase
   2-Methyl-4-amino-5-hydroxymethylpyrimidine diphosphate + 4-Methyl-5-[2-(phosphonooxy)ethyl]-1,3-thiazole-2-carboxylate + 2 proton ⇌ Carbon dioxide + Diphosphate + Thiamin monophosphate  (cytosol)
   Genes: 1157400.3.2604_5.peg

5. Thiamin Pyrophosphokinase (Ec 2.7.6.2)
   ATP + Thiamin → AMP + proton + Thiamine diphosphate  (cytosol)
   Genes: SQ7_RS18045

6. thiaminase, EC 3.5.99.2
   Water + Thiamin → 4-Amino-5-hydroxymethyl-2-methylpyrimidine + 4-Methyl-5-(2-hydroxyethyl)-thiazole + proton  (cytosol)
   Genes: SQ7_RS15935

7. hydroxymethylpyrimidine kinase (ATP), EC 2.7.1.49
   4-Amino-5-hydroxymethyl-2-methylpyrimidine + ATP → 4-Amino-2-methyl-5-phosphomethylpyrimidine + ADP + proton  (cytosol)
   Genes: SQ7_RS15975

8. phosphomethylpyrimidine kinase, EC 2.7.4.7
   4-Amino-2-methyl-5-phosphomethylpyrimidine + ATP → 2-Methyl-4-amino-5-hydroxymethylpyrimidine diphosphate + ADP  (cytosol)
   Genes: 1157400.3.2603_18.peg

9. hydroxyethylthiazole kinase, EC 2.7.1.50
   4-Methyl-5-(2-hydroxyethyl)-thiazole + ATP → 4-Methyl-5-(2-phosphoethyl)-thiazole + ADP + proton  (cytosol)
   Genes: SQ7_RS15985